Lysine metabolism in Lactobacillus parabuchneri DSM 5707 NBRC 107865
Subsystem of AGORA2 Lactobacillus parabuchneri DSM 5707 NBRC 107865, a genome-scale metabolic model of Lactobacillus parabuchneri DSM 5707 NBRC 107865, version 2.01. It holds 4 reactions and 3 genes.
Reactions are grouped by the subsystem they have in other AGORA2 strains.

1. N-acetyl-L,L-diaminopimelate deacetylase, EC 3.5.1.47
   Water + N6-Acetyl-LL-2,6-diaminoheptanedioate <=> LL-2,6-Diaminoheptanedioate + Acetate  (cytoplasm)
   Genes: FC51_RS09280
   MetaNetX MNXR6536

2. diaminopimelate epimerase, EC 5.1.1.7
   LL-2,6-Diaminoheptanedioate <=> meso-2,6-Diaminoheptanedioate  (cytoplasm)
   Genes: FC51_RS09260
   MetaNetX MNXR1432

3. diaminopimelate decarboxylase, EC 4.1.1.20
   meso-2,6-Diaminoheptanedioate + proton => Carbon dioxide + L-lysine  (cytoplasm)
   Genes: FC51_RS09270
   MetaNetX MNXR1430

4. L-2-Amino-6-oxopimelate conversion to 2,3,4,5-Tetrahydrodipicolinate (spontaneous)
   L-2-Amino-6-oxopimelate => Water + proton + 2,3,4,5-Tetrahydrodipicolinate  (cytoplasm)
   MetaNetX MNXR15641